A KEGG organism pathway
Organism: Bradyrhizobium sp. BWA-3-5 (Prokaryotes > Bacteria > Alphaproteobacteria > Bradyrhizobium)
Projected from a reference pathway through KEGG orthologs, so not all of it need apply to this organism.
Only part of this genome's gene assignments is listed here.

[Reactions]
* 4-Chlorocatechol => 5-Chloro-2-hydroxymuconic semialdehyde. 4-Chlorocatechol + Oxygen <=> 5-Chloro-2-hydroxymuconic semialdehyde (R05406, EC 1.13.11.2). Catalysed by catechol 2,3-dioxygenase: RX331_36015.

Name of this pathway: Chlorocyclohexane and chlorobenzene degradation - Bradyrhizobium sp. BWA-3-5
KEGG pathway brab00361
Class: Metabolism > Xenobiotics biodegradation and metabolism
